Oxidoreduction of electron transfer metabolites in an organism or community that the file does not name
Subsystem of SRR9222322.asm1 (Gibbons-Lab/2021_microbiome_course_data), a genome-scale metabolic model of an organism or community that the file does not name. It holds 3 reactions and 2 genes.
The model file names no subsystems; reactions are grouped by the subsystem or pathway that their identifiers have in BiGG, VMH, KEGG or MetaCyc, so a group may be only a fragment of its pathway.

reaction | equation | compartment | EC | gene rule | PMID
FNRR3 | Oxidized ferredoxin + Hydrogen -> Reduced ferredoxin + 2 H+ | cytosol | - | k141_126_130 | -
NADH dehydrogenase (ubiquinone-8 & 3.5 protons) | 4.5 H+ [cytosol] + NADH [cytosol] + Ubiquinone-8 [cytosol] -> 3.5 H+ [extracellular space] + NAD+ [cytosol] + Ubiquinol-8 [cytosol] | several | 1.6.5.3 | k141_57_70 | -
Succinyl-coA reductase (NADPH) | H+ + NADPH + Succinyl-CoA <-> CoA + NADP+ + Succinic semialdehyde | cytosol | 1.2.1.76 | - | -

Genes: k141_126_130, k141_57_70